oxidative_stress_state (tracykuper/mimics): Citrate cycle (TCA cycle)
Organism: Pseudomonas aeruginosa UCBPP-PA14
6 reactions and 13 genes.

- CO2 + 2-Oxoglutarate => H+ + Oxalosuccinate in the default. Oxalosuccinate:NADP+ oxidoreductase (decarboxylating) (EC 1.1.1.42), encoded by idh or icd. *JAB 06/26/14 - checked in cofactor investigations, subreaction of icd/idh (2 coupled reactions); Changed GPR to OR relationship, Changed reversibility
- NADPH + H+ + Oxalosuccinate => NADP + Isocitrate in the default. Isocitrate:NADP+ oxidoreductase (decarboxylating) (EC 1.1.1.42), encoded by idh or icd. *JAB 06/24/14 - correct NADP usage; Changed GPR to OR relationship, Changed reversibility
- Isocitrate => Citrate in the default. Aconitase (EC 4.2.1.3), encoded by acnB or acnA.
- NAD + CoA + Pyruvate => NADH + CO2 + Acetyl-CoA in the default. Pyruvate dehydrogenase (EC 1.2.4.1, 1.8.1.4, 2.3.1.12), encoded by aceA and aceF and lpd3 and PA14_19900 and pdhB. *JAB 02/04/14 - made irreversible according to MetaCyc (and Burk), prevents NC growth, may need to be adapted to multi-reaction format used in Burk (with lipoamides)
- NAD + Dihydrolipoamide => NADH + H+ + Lipoamide in the default. Pyruvate dehydrogenase (dihydrolipoamide dehydrogenase) reversible (EC 1.8.1.4), encoded by lpdG.
- H2O + Fumarate => L-Malate in the default. Fumarase (EC 4.2.1.2), encoded by fumC2 or fumC1 or fumA.